Vitamin B2 metabolism in Escherichia coli B799
Subsystem of AGORA2 Escherichia coli B799, a genome-scale metabolic model of Escherichia coli B799, version 2.01. It holds 14 reactions and 17 genes.

reaction | equation | compartment | EC | gene rule | PMID
3,4-Dihydroxy-2-butanone-4-phosphate synthase | D-ribulose 5-phosphate(2-) => 3,4-dihydroxy-2-butanone 4-phosphate + Formate + H+ | cytosol | 4.1.99.12 | 550682.3.1888_6.peg | -
riboflavin synthase | 4-(1-D-Ribitylamino)-5-aminouracil + 3,4-dihydroxy-2-butanone 4-phosphate => 6,7-Dimethyl-8-(1-D-ribityl)lumazine + 2 H2O + phosphate | cytosol | 2.5.1.9 | 550682.3.4817_8.peg | -
riboflavin synthase | 2 6,7-Dimethyl-8-(1-D-ribityl)lumazine => 4-(1-D-Ribitylamino)-5-aminouracil + Riboflavin | cytosol | 2.5.1.9 | 550682.3.125_10.peg | -
Riboflavin Kinase | ATP + Riboflavin => ADP + FMN + H+ | cytosol | 2.7.1.26 | 550682.3.4372_19_17.peg | -
FMN Adenylyltransferase | ATP + FMN + H+ => FAD + Diphosphate | cytosol | 2.7.7.2 | 550682.3.4372_19_17.peg | -
FMN reductase | FMN + H+ + NADH => Reduced FMN + NAD+ | cytosol | 1.5.1.29 | ESTG_RS08750 or WP_001028095.1 | -
diaminohydroxyphosphoribosylaminopryrimidine deaminase (25drapp) | 2,5-Diamino-6-(ribosylamino)-4-(3H)-pyrimidinone 5-phosphate + H2O + H+ => 5-Amino-6-(5-phosphoribosylamino)uracil + Ammonium | cytosol | 3.5.4.26 | 550682.3.4816_2_5.peg | -
5-amino-6-(5-phosphoribosylamino)uracil reductase | 5-Amino-6-(5-phosphoribosylamino)uracil + H+ + NADPH => 5-Amino-6-(5-phosphoribitylamino)uracil + NADP+ | cytosol | 1.1.1.193 | 550682.3.4816_2_5.peg | -
pyrimidine phosphatase | 5-Amino-6-(5-phosphoribitylamino)uracil + H2O => 4-(1-D-Ribitylamino)-5-aminouracil + phosphate | cytosol | 3.1.3.- | WP_001405973.1 | -
Ferroxidase | 4 Fe2+ + 4 H+ + O2 => 4 Fe3+ + 2 H2O | cytosol | 1.16.3.1 | ESTG_RS09380 | -
GTP cyclohydrolase II | GTP + 3 H2O => 2,5-Diamino-6-hydroxy-4-(5-phosphoribosylamino)-pyrimidine + Formate + 2 H+ + Diphosphate | cytosol | 3.5.4.25 | 550682.3.3959.peg | -
diaminohydroxyphosphoribosylaminopyrimidine deaminase | 2,5-Diamino-6-hydroxy-4-(5-phosphoribosylamino)-pyrimidine + H2O + H+ => 5-Amino-6-(5-phosphoribosylamino)uracil + Ammonium | cytosol | 3.5.4.26 | (ESTG_RS02445 and ESTG_RS02445) or (ESTG_RS17655 or WP_001295158.1) | -
GTP diphosphokinase | ATP + GTP => AMP + Guanosine 3-diphosphate 5-triphosphate + H+ | cytosol | 2.7.6.5 | ESTG_RS18155 or ESTG_RS13245 | -
5-Nucleotidase (dTMP) | H2O + NMN => phosphate + N-Ribosylnicotinamide | cytosol | 3.1.3.35, 3.1.3.5, 3.1.3.89 | ESTG_RS02110 or ESTG_RS11160 | -

Genes: 550682.3.4816_2_5.peg, 550682.3.1888_6.peg, ESTG_RS02445, ESTG_RS17655, WP_001295158.1, ESTG_RS09380, 550682.3.4372_19_17.peg, ESTG_RS08750, WP_001028095.1, 550682.3.3959.peg, ESTG_RS18155, ESTG_RS13245, ESTG_RS02110, ESTG_RS11160, WP_001405973.1, 550682.3.4817_8.peg, 550682.3.125_10.peg